Path2Models BMID000000140455: Histidine metabolism
Organism: Intrasporangium calvum (strain ATCC 23552 / DSM 43043 / JCM 3097 / NBRC 12989 / 7 KIP)
19 reactions and 34 genes.
The model assigns no subsystems; reactions are grouped by the KEGG pathway of their KEGG reaction, so a group may be only a fragment of its pathway. Arrows are two-way because the pipeline did not curate directions.

1. 4-imidazolone-5-propanoate amidohydrolase (MNXR55662_i), EC 3.5.2.7
   H(+) + H2O + 4-Imidazolone-5-propanoate <=> H(+) + N-formimidoyl-L-glutamate(1-)  (intracellular)
   Genes: Intca_3334 or MetaCyc_GH9U_3389_MONOMER

2. N-Formimino-L-glutamate formiminohydrolase (MNXR33152_i), EC 3.5.3.8
   H2O + N-formimidoyl-L-glutamate(1-) <=> formamide + L-glutamate  (intracellular)

3. 5-Amino-2-oxopentanoate:2-oxoglutarate aminotransferase (MNXR31722_i), EC 2.6.1.9
   3-(imidazol-4-yl)-2-oxopropyl phosphate(2-) + L-glutamate <=> L-histidinol phosphate(1-) + 2-oxoglutarate  (intracellular)
   Genes: Intca_0247 or Intca_1539 or MetaCyc_GH9U_251_MONOMER or MetaCyc_GH9U_1565_MONOMER

4. R00270 (MNXR14553_i)
   H(+) + H2O + 4-oxoglutaramate <=> H(+) + NH4(+) + 2-oxoglutarate  (intracellular)

5. L-histidine ammonia-lyase (urocanate-forming) (MNXR2963_i), EC 4.3.1.3
   NH4(+) + trans-urocanate <=> L-histidine zwitterion  (intracellular)
   Genes: Intca_3340 or MetaCyc_GH9U_3395_MONOMER

6. L-histidinal:NAD+ oxidoreductase (MNXR59227_i), EC 1.1.1.23
   H2O + L-histidinal + NAD(+) <=> 2 H(+) + NADH(2-) + L-histidine zwitterion  (intracellular)
   Genes: Intca_1538 or MetaCyc_GH9U_1564_MONOMER

7. S-adenosyl-L-methionine:L-histidine N-methyltransferase (MNXR790_i), EC 2.1.1.-
   H(+) + S-adenosyl-L-homocysteine + N(pros)-methyl-L-histidine <=> L-histidine zwitterion + S-adenosyl-L-methionine  (intracellular)
   Genes: Intca_1736 or Intca_1928

8. Imidazole acetaldehyde:NAD+ oxidoreductase (MNXR3098_i), EC 1.2.1.3
   2 H(+) + NADH(2-) + imidazole-4-acetate <=> imidazole-4-acetaldehyde + H2O + NAD(+)  (intracellular)
   Genes: Intca_0294 or Intca_2146 or MetaCyc_GH9U_300_MONOMER

9. L-Histidinol:NAD+ oxidoreductase (MNXR58251_i), EC 1.1.1.23
   H(+) + NADH(2-) + L-histidinal <=> L-histidinol(1+) + NAD(+)  (intracellular)
   Genes: Intca_1538 or MetaCyc_GH9U_1564_MONOMER

10. L-Histidinol-phosphate phosphohydrolase (MNXR2969_i), EC 3.1.3.15
   L-histidinol(1+) + phosphate <=> L-histidinol phosphate(1-) + H2O  (intracellular)
   Genes: Intca_2535 or MetaCyc_GH9U_2579_MONOMER

11. N-Formimino-L-glutamate iminohydrolase (MNXR2274_i), EC 3.5.3.13
   H2O + N-formimidoyl-L-glutamate(1-) <=> N-formyl-L-glutamate(2-) + NH4(+)  (intracellular)
   Genes: MetaCyc_GH9U_3390_MONOMER

12. R04558 (MNXR31741_i), EC 2.4.2.-, 4.1.3.-
   H(+) + D-erythro-1-(imidazol-4-yl)glycerol 3-phosphate(2-) + 5-amino-1-(5-phospho-D-ribosyl)imidazole-4-carboxamide(2-) + L-glutamate <=> 5-[(5-phospho-1-deoxy-D-ribulos-1-ylimino)methylamino]-1-(5-phospho-D-ribosyl)imidazole-4-carboxamide + L-glutamine zwitterion  (intracellular)
   Genes: Intca_1631 or Intca_1541 or MetaCyc_GH9U_1567_MONOMER or MetaCyc_GH9U_1660_MONOMER

13. N-(5'-Phospho-D-ribosylformimino)-5-amino-1- (5''-phospho-D-ribosyl)-4-imidazolecarboxamide ketol-isomerase (MNXR4439_i), EC 5.3.1.16
   1-(5-phospho-D-ribosyl)-5-[(5-phospho-D-ribosylamino)methylideneamino]imidazole-4-carboxamide(4-) <=> 5-[(5-phospho-1-deoxy-D-ribulos-1-ylimino)methylamino]-1-(5-phospho-D-ribosyl)imidazole-4-carboxamide  (intracellular)
   Genes: Intca_1542 or MetaCyc_GH9U_1568_MONOMER

14. 4,5-Dihydro-4-oxo-5-imidazolepropanoate hydro-lyase (MNXR56038_i), EC 4.2.1.49
   H(+) + 4-Imidazolone-5-propanoate <=> H(+) + H2O + trans-urocanate  (intracellular)
   Genes: Intca_3339 or MetaCyc_GH9U_3394_MONOMER

15. 1-(5-phospho-D-ribosyl)-ATP:diphosphate phospho-alpha-D-ribosyl-transferase (MNXR55088_i), EC 2.4.2.17
   ATP + 5-phosphoribosyl diphosphate <=> diphosphate(3-) + 1-(5-phospho-D-ribosyl)-ATP  (intracellular)
   Genes: Intca_1626 or MetaCyc_GH9U_1655_MONOMER

16. Phosphoribosyl-ATP pyrophosphohydrolase (MNXR4426_i), EC 3.6.1.31
   H(+) + diphosphate(3-) + 1-(5-phosphoribosyl)-5'-AMP <=> 1-(5-phospho-D-ribosyl)-ATP + H2O  (intracellular)
   Genes: Intca_1625 or MetaCyc_GH9U_1654_MONOMER

17. D-erythro-1-(Imidazol-4-yl)glycerol 3-phosphate hydro-lyase (MNXR3090_i), EC 4.2.1.19
   3-(imidazol-4-yl)-2-oxopropyl phosphate(2-) + H2O <=> D-erythro-1-(imidazol-4-yl)glycerol 3-phosphate(2-)  (intracellular)
   Genes: Intca_1540 or MetaCyc_GH9U_1566_MONOMER

18. 1-(5-phospho-D-ribosyl)-AMP 1,6-hydrolase (MNXR4424_i), EC 3.5.4.19
   1-(5-phospho-D-ribosyl)-5-[(5-phospho-D-ribosylamino)methylideneamino]imidazole-4-carboxamide(4-) <=> 1-(5-phosphoribosyl)-5'-AMP + H2O  (intracellular)
   Genes: Intca_1636 or MetaCyc_GH9U_1665_MONOMER

19. R04282 (MNXR59621_i)
   H(+) + H2O + 4-Imidazolone-5-propanoate <=> H(+) + formyl-isoglutamine  (intracellular)